Galactose metabolism in Levilactobacillus brevis
Subsystem of Lactobacillus brevis DmCS_003 (Tjmoutinho/Lactobacillus), a genome-scale metabolic model of Levilactobacillus brevis. It holds 13 reactions and 9 genes.
The model file names no subsystems; reactions are grouped by the subsystem or pathway that their identifiers have in BiGG, VMH, KEGG or MetaCyc, so a group may be only a fragment of its pathway.

- UDP-glucose <=> UDP-galactose in the cytosol. UDPglucose 4-epimerase (EC 5.1.3.2), encoded by 1580__SBML_DOT2SBML_DOT__peg_._1440.
- UTP + D-Galactose 1-phosphate <=> PPi + UDP-galactose in the cytosol. UTP:alpha-D-galactose-1-phosphate uridylyltransferase (EC 2.7.7.10), encoded by 1580__SBML_DOT2SBML_DOT__peg_._1439.
- 6-Phospho-D-galactose <=> D-Tagatose 6-phosphate in the cytosol. D-Galactose 6-phosphate ketol-isomerase (EC 5.3.1.26), encoded by 1580__SBML_DOT2SBML_DOT__peg_._2722.
- UTP + D-Tagatose 6-phosphate <=> UDP + H+ + D-Tagatose 1,6-biphosphate in the cytosol. UTP:D-Tagatose 6-phosphate 1-phosphotransferase (EC 2.7.1.11), encoded by 1580__SBML_DOT2SBML_DOT__peg_._1257 or 1580__SBML_DOT2SBML_DOT__peg_._2694.
- CTP + D-Tagatose 6-phosphate <=> H+ + CDP + D-Tagatose 1,6-biphosphate in the cytosol. CTP:D-Tagatose 6-phosphate 1-phosphotransferase (EC 2.7.1.11), encoded by 1580__SBML_DOT2SBML_DOT__peg_._1257 or 1580__SBML_DOT2SBML_DOT__peg_._2694.
- ATP + D-Tagatose 6-phosphate <=> ADP + H+ + D-Tagatose 1,6-biphosphate in the cytosol. ATP:D-tagatose-6-phosphate 1-phosphotransferase (EC 2.7.1.11, 2.7.1.144, 2.7.1.56), encoded by (1580__SBML_DOT2SBML_DOT__peg_._1257 or 1580__SBML_DOT2SBML_DOT__peg_._2694) or 1580__SBML_DOT2SBML_DOT__peg_._1441.
- ITP + D-Tagatose 6-phosphate <=> H+ + IDP + D-Tagatose 1,6-biphosphate in the cytosol. ITP:D-Tagatose 6-phosphate 1-phosphotransferase (EC 2.7.1.11), encoded by 1580__SBML_DOT2SBML_DOT__peg_._1257 or 1580__SBML_DOT2SBML_DOT__peg_._2694.
- H2O + Stachyose => Galactose + Melitose in the cytosol. a-galactosidase (stachyose) (EC 3.2.1.22), encoded by 1580__SBML_DOT2SBML_DOT__peg_._2747 or 1580__SBML_DOT2SBML_DOT__peg_._617.
- H2O + Melibiose <=> D-Glucose + Galactose in the cytosol. melibiose galactohydrolase (EC 3.2.1.22), encoded by 1580__SBML_DOT2SBML_DOT__peg_._2747 or 1580__SBML_DOT2SBML_DOT__peg_._617.
- ATP + Galactose <=> ADP + H+ + D-Galactose 1-phosphate in the cytosol. ATP:D-galactose 1-phosphotransferase (EC 2.7.1.6), encoded by 1580__SBML_DOT2SBML_DOT__peg_._1441.
- H2O + Melitose => Sucrose + Galactose in the cytosol. Raffinose galactohydrolase (EC 3.2.1.22), encoded by 1580__SBML_DOT2SBML_DOT__peg_._2747 or 1580__SBML_DOT2SBML_DOT__peg_._617.
- H2O + Sucrose => D-Glucose + D-Fructose in the cytosol. sucrose glucohydrolase (EC 3.2.1.10, 3.2.1.20, 3.2.1.48), encoded by 1580__SBML_DOT2SBML_DOT__peg_._1730.
- H2O + Manninotriose => Galactose + Melibiose in the cytosol. rxn03838 (EC 3.2.1.22), encoded by 1580__SBML_DOT2SBML_DOT__peg_._2747 or 1580__SBML_DOT2SBML_DOT__peg_._617.